One subsystem of AGORA2 Escherichia coli KTE49, a genome-scale metabolic model of Escherichia coli KTE49, version 2.01: 6 reactions and 9 genes.

1. Carnityl-CoA dehydratse, EC 4.2.1.149
   L-Carnitinyl-CoA ⇌ crotonobetainyl-CoA + H2O  (cytosol)
   Genes: A1S7_RS21025 or WP_000004399.1

2. 2,3-dihydroxybenzoate adenylate synthase, EC 2.7.7.58
   2,3-Dihydroxybenzoate + ATP + H+ → (2,3-Dihydroxybenzoyl)adenylate + Diphosphate  (cytosol)
   Genes: A1S7_RS18400

3. Protein arginine iminohydrolase
   L-Arginyl-Protein + H2O + H+ ⇌ Ammonium + Protein L-citrulline  (cytosol)
   Genes: A1S7_RS18730 or WP_000776399.1

4. NADPH protein-disulfide oxidoreductase
   NADP+ + Protein dithiol ⇌ H+ + NADPH + Protein disulfide  (cytosol)
   Genes: A1S7_RS22695

5. triphosphoribosyl-dephospho-CoA synthase
   ATP + Dephospho-CoA + H+ ⇌ Adenine + 2-(5-triphosphoribosyl)-3-dephospho-CoA  (cytosol)
   Genes: A1S7_RS08060 or WP_001295473.1

6. Peptide-methionine thioredoxin-disulfide S-oxidoreductase
   H2O + Peptide-L-methionine + Oxidized thioredoxin ⇌ Peptide-L-methionine (R)-S-oxide + Reduced thioredoxin  (cytosol)
   Genes: A1S7_RS12215

Subsystem: Others